1249655.3 (emmamglass/PATHGENN): genome-scale metabolic model of Ehrlichia chaffeensis str. Saint Vincent
File 1249655.3.sbml in the GitHub repository emmamglass/PATHGENN.

The model has 635 reactions, 744 metabolites and 281 genes. Metabolites by compartment: cytosol 691, extracellular 53.
The model file names no subsystems; reactions are grouped by the subsystem or pathway that their identifiers have in BiGG, VMH, KEGG or MetaCyc, so a group may be only a fragment of its pathway.

Subsystems (reactions, genes):
- Reactions with no subsystem: 73, 35
- Exchange and demand reactions: 54, 0
- Transport: 47, 0
- Purine metabolism: 46, 33
- Fatty acid biosynthesis: 37, 7
- Pyrimidine metabolism: 31, 23
- Metabolism of xenobiotics by cytochrome P450: 20, 2
- Ubiquinone and other terpenoid-quinone biosynthesis: 15, 8
- Arginine and proline metabolism: 14, 9
- Porphyrin and chlorophyll metabolism: 13, 12
- Fatty acid elongation: 13, 2
- Glycolysis / Gluconeogenesis: 13, 14
- Citrate cycle (TCA cycle): 12, 13
- Alanine, aspartate and glutamate metabolism: 12, 13
- Folate biosynthesis: 10, 6
- Pentose phosphate pathway: 10, 8
- Glycine, serine and threonine metabolism: 9, 11
- Terpenoid backbone biosynthesis: 9, 8
- Lysine biosynthesis: 8, 9
- Cysteine and methionine metabolism: 8, 6
- Nicotinate and nicotinamide metabolism: 8, 8
- Glycerophospholipid metabolism: 8, 9
- Riboflavin metabolism: 8, 7
- Vitamin B6 metabolism: 8, 5
- Valine, leucine and isoleucine degradation: 8, 4
- Pantothenate and CoA biosynthesis: 8, 7
- Thiamine metabolism: 7, 6
- Nitrogen metabolism: 7, 7
- One carbon pool by folate: 6, 7
- Biotin metabolism: 6, 7
- Glutathione metabolism: 5, 5
- Glyoxylate and dicarboxylate metabolism: 4, 5
- Selenocompound metabolism: 4, 9
- Drug metabolism - cytochrome P450: 4, 2
- Methane metabolism: 4, 4
- Phenylalanine metabolism: 4, 4
- Amino sugar and nucleotide sugar metabolism: 4, 2
- Benzoate degradation: 3, 3
- Fatty Acid Degradation: 3, 3
- Tyrosine metabolism: 3, 1
- Pyruvate metabolism: 3, 3
- beta-Alanine metabolism: 3, 3
- Phenylalanine, tyrosine and tryptophan biosynthesis: 3, 1
- Monoterpenoid biosynthesis: 3, 1
- Glycerolipid metabolism: 2, 1
- Aminoacyl-tRNA biosynthesis: 2, 3
- Fructose and mannose metabolism: 2, 2
- Carbon fixation in photosynthetic organisms: 2, 2
- Naphthalene degradation: 2, 1
- Tryptophan metabolism: 2, 2
- Drug metabolism - other enzymes: 2, 3
- Inositol phosphate metabolism: 2, 1
- archaetidylserine and archaetidylethanolamine biosynthesis: 2, 0
- pyoverdine I biosynthesis: 2, 0
- Starch and sucrose metabolism: 1, 1
- C5-Branched dibasic acid metabolism: 1, 2
- Galactose metabolism: 1, 1
- Lipopolysaccharide biosynthesis: 1, 1
- molybdenum cofactor biosynthesis: 1, 2
- D-Alanine metabolism: 1, 1
- gallate degradation II: 1, 1
- Peptidoglycan biosynthesis: 1, 3
- Chlorocyclohexane and chlorobenzene degradation: 1, 1
- Histidine metabolism: 1, 1
- Biosynthesis of unsaturated fatty acids: 1, 2
- Biosynthesis of ansamycins: 1, 1
- Chloroalkane and chloroalkene degradation: 1, 1
- Retinol metabolism: 1, 1
- Lipoic acid metabolism: 1, 2
- Steroid degradation: 1, 1
- superpathway of cytosolic glycolysis (plants), pyruvate dehydrogenase and TCA cycle: 1, 4
- Butanoate metabolism: 1, 1
- pyruvate fermentation to acetate and lactate I: 1, 5
- superpathway of seleno-compound metabolism: 1, 1
- Phenylpropanoid biosynthesis: 1, 1
- Styrene degradation: 1, 1
- Aminobenzoate degradation: 1, 1
- Streptomycin biosynthesis: 1, 1
- unsaturated, even numbered fatty acid beta-oxidation: 1, 1
- Limonene and pinene degradation: 1, 1
- nitrate reduction II (assimilatory): 1, 0
- Carbon fixation pathways in prokaryotes: 1, 0
- Pentose and glucuronate interconversions: 1, 0
- Valine, leucine and isoleucine biosynthesis: 1, 0
- thiosulfate oxidation II (via tetrathionate): 1, 0
- nitrite-dependent anaerobic methane oxidation: 1, 0
- Sulfur metabolism: 1, 0
- L-lysine biosynthesis I: 1, 0
- iron reduction and absorption: 1, 0
- oxalate degradation I: 1, 0
- nitrate reduction I (denitrification): 1, 0

Biomass reaction Biomass Reaction: 0.4 Protein biosynthesis + 0.15 RNA transcription + 0.05 DNA replication + 0.05 Lipid + 0.2 Cofactor Pool + 20 H2O + 20 ATP => Biomass + 20 ADP + 20 Phosphate